bin33.mdl (vicru93/Community-scale-metabolic-modelling-in-AD): Alternate Carbon Metabolism
Organism: an organism or community that the file does not name
7 reactions and 14 genes.
The model file names no subsystems; reactions are grouped by the subsystem or pathway that their identifiers have in BiGG, VMH, KEGG or MetaCyc, so a group may be only a fragment of its pathway.

reaction | equation | compartment | EC | gene rule | PMID
Lactose galactohydrolase | H2O + LACT <-> D-Glucose + Galactose | cytosol | 3.2.1.108, 3.2.1.23 | bin33_SPAdes_re-assembly_contigs.fa_assembly.RAST.CDS.666_mRNA and bin33_SPAdes_re-assembly_contigs.fa_assembly.RAST.CDS.981 and bin33_SPAdes_re-assembly_contigs.fa_assembly.RAST.CDS.1156_mRNA and bin33_SPAdes_re-assembly_contigs.fa_assembly.RAST.CDS.1156 and bin33_SPAdes_re-assembly_contigs.fa_assembly.RAST.CDS.981_mRNA and bin33_SPAdes_re-assembly_contigs.fa_assembly.RAST.CDS.666 | -
Maltodextrin glucosidase (maltotetraose) | H2O + Maltotetraose <-> D-Glucose + Amylotriose | cytosol | - | bin33_SPAdes_re-assembly_contigs.fa_assembly.RAST.CDS.173 and bin33_SPAdes_re-assembly_contigs.fa_assembly.RAST.CDS.173_mRNA | -
Maltodextrin glucosidase (maltoheptaose) | H2O + Maltoheptaose <-> D-Glucose + Maltohexaose | cytosol | - | bin33_SPAdes_re-assembly_contigs.fa_assembly.RAST.CDS.173 and bin33_SPAdes_re-assembly_contigs.fa_assembly.RAST.CDS.173_mRNA | -
Amylomaltase (maltohexaose) | Maltose + Maltohexaose <-> D-Glucose + Maltoheptaose | cytosol | 2.4.1.25 | bin33_SPAdes_re-assembly_contigs.fa_assembly.RAST.CDS.166_mRNA and bin33_SPAdes_re-assembly_contigs.fa_assembly.RAST.CDS.166 | -
Maltodextrin phosphorylase (maltohexaose) | Phosphate + Maltohexaose <-> Glucose-1-phosphate + Maltopentaose | cytosol | - | bin33_SPAdes_re-assembly_contigs.fa_assembly.RAST.CDS.256_mRNA and bin33_SPAdes_re-assembly_contigs.fa_assembly.RAST.CDS.256 | -
Maltodextrin phosphorylase (maltopentaose) | Phosphate + Maltopentaose <-> Glucose-1-phosphate + Maltotetraose | cytosol | - | bin33_SPAdes_re-assembly_contigs.fa_assembly.RAST.CDS.256_mRNA and bin33_SPAdes_re-assembly_contigs.fa_assembly.RAST.CDS.256 | -
D-mannose-6-phosphate aldose-ketose-isomerase | D-mannose-6-phosphate <-> D-fructose-6-phosphate | cytosol | 5.3.1.8 | bin33_SPAdes_re-assembly_contigs.fa_assembly.RAST.CDS.645 and bin33_SPAdes_re-assembly_contigs.fa_assembly.RAST.CDS.645_mRNA | -

Genes: bin33_SPAdes_re-assembly_contigs.fa_assembly.RAST.CDS.666_mRNA, bin33_SPAdes_re-assembly_contigs.fa_assembly.RAST.CDS.981, bin33_SPAdes_re-assembly_contigs.fa_assembly.RAST.CDS.1156_mRNA, bin33_SPAdes_re-assembly_contigs.fa_assembly.RAST.CDS.1156, bin33_SPAdes_re-assembly_contigs.fa_assembly.RAST.CDS.981_mRNA, bin33_SPAdes_re-assembly_contigs.fa_assembly.RAST.CDS.666, bin33_SPAdes_re-assembly_contigs.fa_assembly.RAST.CDS.256_mRNA, bin33_SPAdes_re-assembly_contigs.fa_assembly.RAST.CDS.256, bin33_SPAdes_re-assembly_contigs.fa_assembly.RAST.CDS.173, bin33_SPAdes_re-assembly_contigs.fa_assembly.RAST.CDS.173_mRNA, bin33_SPAdes_re-assembly_contigs.fa_assembly.RAST.CDS.645, bin33_SPAdes_re-assembly_contigs.fa_assembly.RAST.CDS.645_mRNA, bin33_SPAdes_re-assembly_contigs.fa_assembly.RAST.CDS.166_mRNA, bin33_SPAdes_re-assembly_contigs.fa_assembly.RAST.CDS.166